A KEGG organism pathway
Organism: Campylobacter lari subsp. concheus LMG 11760 (Prokaryotes > Bacteria > Campylobacterota > Campylobacter)
Derived from the reference map by orthology, which does not show that the pathway is active here.
Only part of this genome's gene assignments is listed here.

[Reactions]
Pyruvate => (S)-2-Acetolactate. (S)-2-Acetolactate + CO2 <=> 2 Pyruvate (R00226, EC 2.2.1.6). Catalysed by acetolactate synthase I/II/III large subunit: ilvI (CONCH_0829); acetolactate synthase I/III small subunit: ilvH (CONCH_0828).

This pathway is C5-Branched dibasic acid metabolism - Campylobacter lari subsp. concheus LMG 11760.
KEGG pathway cll00660
Class: Metabolism > Carbohydrate metabolism
